One subsystem of C_reinhardtii_iCre1355_auto (ankueken/network_reduction_by_balanced_complexes), a genome-scale metabolic model of Chlamydomonas reinhardtii: 74 reactions and 50 genes.

1. ATP:CMP phosphotransferase
   ATP + CMP => ADP + CDP  (cytosol)
   Genes: Cre10.g438650.t1.2

2. ATP:CDP phosphotransferase
   ATP + CDP => ADP + CTP  (cytosol)
   Genes: Cre12.g558700.t1.2 or (Cre16.g650550.t1.2 or Cre16.g650550.t2.1) or Cre16.g654300.t1.2 or Cre07.g325734.t1.1

3. CTP phosphohydrolase
   CTP + H2O => CDP + H+ + Phosphate  (cytosol)
   Genes: (Cre06.g273500.t1.2 or Cre06.g273500.t2.1) or Cre07.g330600.t1.1

4. CDP phosphohydrolase, EC 3.6.1.5, 3.6.1.6
   CDP + H2O => CMP + H+ + Phosphate  (cytosol)
   Genes: (Cre06.g273500.t1.2 or Cre06.g273500.t2.1) or Cre07.g330600.t1.1

5. 2'-Deoxycytidine diphosphate:oxidized-thioredoxin 2'-oxidoreductase
   CDP + Reduced thioredoxin => dCDP + H2O + Oxidized thioredoxin  (cytosol)
   Genes: Cre12.g492950.t1.2 and (Cre12.g491050.t1.2 or Cre12.g509400.t1.2) and (Cre12.g554850.t1.2 or Cre09.g391900.t1.1)

6. ATP:dCDP phosphotransferase
   ATP + dCDP => ADP + dCTP  (cytosol)
   Genes: Cre12.g558700.t1.2 or (Cre16.g650550.t1.2 or Cre16.g650550.t2.1) or Cre16.g654300.t1.2 or Cre07.g325734.t1.1

7. dCTP:cytidine 5'-phosphotransferase, EC 2.7.1.48
   Cytidine + dCTP => CMP + dCDP + H+  (cytosol)
   Genes: Cre13.g573800.t1.2 or Cre16.g681850.t1.2 or Cre02.g101000.t1.1 or Cre13.g590300.t1.1

8. dCTP:uridine 5'-phosphotransferase, EC 2.7.1.48
   dCTP + Uridine => dCDP + H+ + UMP  (cytosol)
   Genes: Cre13.g573800.t1.2 or Cre16.g681850.t1.2 or Cre02.g101000.t1.1 or Cre13.g590300.t1.1

9. uracil phosphoribosyltransferase
   Diphosphate + UMP => 5-Phospho-alpha-D-ribose 1-diphosphate + Uracil  (cytosol)
   Genes: Cre11.g467778.t1.1

10. orotate phosphoribosyltransferase
   Orotate + 5-Phospho-alpha-D-ribose 1-diphosphate => Orotidine 5'-phosphate + Diphosphate  (cytosol)
   Genes: Cre01.g048950.t1.2

11. orotate phosphoribosyltransferase
   Orotidine 5'-phosphate + Diphosphate => Orotate + 5-Phospho-alpha-D-ribose 1-diphosphate  (cytosol)
   Genes: Cre01.g048950.t1.2

12. dihydroorotate oxidase
   Hydrogen peroxide + Orotate => (S)-Dihydroorotate + O2  (cytosol)
   Genes: Cre06.g287750.t1.2

13. dihydroorotate oxidase
   (S)-Dihydroorotate + O2 => Hydrogen peroxide + Orotate  (cytosol)
   Genes: Cre06.g287750.t1.2

14. uracil phosphoribosyltransferase
   5-Phospho-alpha-D-ribose 1-diphosphate + Uracil => Diphosphate + UMP  (cytosol)
   Genes: Cre11.g467778.t1.1

15. UMP kinase, EC 2.7.4.14, 2.7.4.22, 2.7.4.4
   ATP + UMP => ADP + UDP  (cytosol)
   Genes: Cre02.g093950.t1.2 or Cre10.g438650.t1.2

16. Uridine 5'-monophosphate phosphohydrolase
   H2O + UMP => Phosphate + Uridine  (cytosol)
   Genes: Cre10.g456900.t1.2 or Cre13.g573150.t1.1

17. ATP:uridine 5'-phosphotransferase
   ATP + Uridine => ADP + H+ + UMP  (cytosol)
   Genes: Cre13.g573800.t1.2 or Cre16.g681850.t1.2 or Cre02.g101000.t1.1 or Cre13.g590300.t1.1

18. dATP:uridine 5'-phosphotransferase, EC 2.7.1.48
   dATP + Uridine => dADP + H+ + UMP  (cytosol)
   Genes: Cre13.g573800.t1.2 or Cre16.g681850.t1.2 or Cre02.g101000.t1.1 or Cre13.g590300.t1.1

19. dGTP:uridine 5'-phosphotransferase, EC 2.7.1.48
   dGTP + Uridine => dGDP + H+ + UMP  (cytosol)
   Genes: Cre13.g573800.t1.2 or Cre16.g681850.t1.2 or Cre02.g101000.t1.1 or Cre13.g590300.t1.1

20. dTTP:uridine 5'-phosphotransferase, EC 2.7.1.48
   dTTP + Uridine => dTDP + H+ + UMP  (cytosol)
   Genes: Cre13.g573800.t1.2 or Cre16.g681850.t1.2 or Cre02.g101000.t1.1 or Cre13.g590300.t1.1

21. ATP:dTDP phosphotransferase
   ATP + dTDP => ADP + dTTP  (cytosol)
   Genes: Cre12.g558700.t1.2 or (Cre16.g650550.t1.2 or Cre16.g650550.t2.1) or Cre16.g654300.t1.2 or Cre07.g325734.t1.1

22. dTTP nucleotidohydrolase
   dTTP + H2O => dTDP + H+ + Phosphate  (cytosol)
   Genes: (Cre06.g273500.t1.2 or Cre06.g273500.t2.1) or Cre07.g330600.t1.1

23. dTDP phosphohydrolase, EC 3.6.1, 3.6.1.5
   dTDP + H2O => dTMP + H+ + Phosphate  (cytosol)
   Genes: (Cre06.g273500.t1.2 or Cre06.g273500.t2.1) or Cre07.g330600.t1.1

24. ATP:dTMP phosphotransferase
   ATP + dTMP => ADP + dTDP  (cytosol)
   Genes: Cre03.g190750.t1.1 or Cre03.g190800.t1.1

25. Thymidylate 5'-phosphohydrolase
   dTMP + H2O => Phosphate + Thymidine  (cytosol)
   Genes: Cre10.g456900.t1.2 or Cre13.g573150.t1.1

26. ATP:thymidine 5'-phosphotransferase, EC 2.7.1.145, 2.7.1.21
   ATP + Thymidine => ADP + dTMP + H+  (cytosol)
   Genes: Cre03.g192600.t1.1

27. dTTP:cytidine 5'-phosphotransferase, EC 2.7.1.48
   Cytidine + dTTP => CMP + dTDP + H+  (cytosol)
   Genes: Cre13.g573800.t1.2 or Cre16.g681850.t1.2 or Cre02.g101000.t1.1 or Cre13.g590300.t1.1

28. dUTP:uridine 5'-phosphotransferase, EC 2.7.1.48
   dUTP + Uridine => dUDP + H+ + UMP  (cytosol)
   Genes: Cre13.g573800.t1.2 or Cre16.g681850.t1.2 or Cre02.g101000.t1.1 or Cre13.g590300.t1.1

29. ATP:dUDP phosphotransferase
   ATP + dUDP => ADP + dUTP  (cytosol)
   Genes: Cre12.g558700.t1.2 or (Cre16.g650550.t1.2 or Cre16.g650550.t2.1) or Cre16.g654300.t1.2 or Cre07.g325734.t1.1

30. dUTP:cytidine 5'-phosphotransferase, EC 2.7.1.48
   Cytidine + dUTP => CMP + dUDP + H+  (cytosol)
   Genes: Cre13.g573800.t1.2 or Cre16.g681850.t1.2 or Cre02.g101000.t1.1 or Cre13.g590300.t1.1

31. dUTP nucleotidohydrolase
   dUTP + H2O => dUMP + H+ + Diphosphate  (cytosol)
   Genes: Cre02.g095089.t1.1 or Cre16.g667850.t1.1

32. dTMP kinase, EC 2.7.4.12, 2.7.4.13, 2.7.4.9
   ATP + dUMP => ADP + dUDP  (cytosol)
   Genes: Cre03.g190750.t1.1 or Cre03.g190800.t1.1

33. 2'-Deoxyuridine 5'-monophosphate phosphohydrolase, EC 3.1.3.5, 3.1.3.89
   dUMP + H2O => Deoxyuridine + Phosphate  (cytosol)
   Genes: Cre10.g456900.t1.2 or Cre13.g573150.t1.1

34. ATP:deoxyuridine 5'-phosphotransferase, EC 2.7.1.145, 2.7.1.21
   ATP + Deoxyuridine => ADP + dUMP + H+  (cytosol)
   Genes: Cre03.g192600.t1.1

35. GTP:uridine 5'-phosphotransferase
   GTP + Uridine => GDP + H+ + UMP  (cytosol)
   Genes: Cre13.g573800.t1.2 or Cre16.g681850.t1.2 or Cre02.g101000.t1.1 or Cre13.g590300.t1.1

36. ITP:uridine 5'-phosphotransferase
   ITP + Uridine => H+ + IDP + UMP  (cytosol)
   Genes: Cre13.g573800.t1.2 or Cre16.g681850.t1.2 or Cre02.g101000.t1.1 or Cre13.g590300.t1.1

37. UTP:uridine 5'-phosphotransferase, EC 2.7.1.48
   Uridine + UTP => H+ + UDP + UMP  (cytosol)
   Genes: Cre13.g573800.t1.2 or Cre16.g681850.t1.2 or Cre02.g101000.t1.1 or Cre13.g590300.t1.1

38. orotidine-5'-phosphate decarboxylase
   H+ + Orotidine 5'-phosphate => CO2 + UMP  (cytosol)
   Genes: Cre01.g048950.t1.2

39. dihydropyrimidine dehydrogenase (NADP+)
   H+ + NADPH + Uracil => 5,6-dihydrouracil + NADP+  (cytosol)
   Genes: Cre13.g578750.t1.2

40. dihydropyrimidine dehydrogenase (NADP+)
   5,6-dihydrouracil + NADP+ => H+ + NADPH + Uracil  (cytosol)
   Genes: Cre13.g578750.t1.2

41. dihydropyrimidinase, EC 3.5.2.2
   5,6-dihydrouracil + H2O => N-Carbamoyl-beta-alanine  (cytosol)
   Genes: Cre02.g097000.t1.2

42. beta-ureidopropionase, EC 3.5.1.6
   N-Carbamoyl-beta-alanine + H+ + H2O => beta-Alanine + CO2 + Ammonium  (cytosol)
   Genes: Cre01.g022650.t1.2

43. dihydropyrimidinase, EC 3.5.2.2
   N-Carbamoyl-beta-alanine => 5,6-dihydrouracil + H2O  (cytosol)
   Genes: Cre02.g097000.t1.2

44. thioredoxin-disulfide reductase, cytosol
   H+ + NADPH + Oxidized thioredoxin => NADP+ + Reduced thioredoxin  (cytosol)
   Genes: (Cre12.g554850.t1.2 or Cre09.g391900.t1.1) and (Cre08.g368400.t1.2 or Cre02.g098850.t1.1 or Cre07.g355600.t1.1)

45. 2'-Deoxyuridine 5'-diphosphate:oxidized-thioredoxin 2'-oxidoreductase
   Reduced thioredoxin + UDP => dUDP + H2O + Oxidized thioredoxin  (cytosol)
   Genes: Cre12.g492950.t1.2 and (Cre12.g491050.t1.2 or Cre12.g509400.t1.2) and (Cre12.g554850.t1.2 or Cre09.g391900.t1.1)

46. ATP:dCDP phosphotransferase, mitochondria
   ATP + dCDP => ADP + dCTP  (mitochondria)
   Genes: Cre07.g325734.t1.1

47. ATP:dTDP phosphotransferase, mitochondria
   ATP + dTDP => ADP + dTTP  (mitochondria)
   Genes: Cre07.g325734.t1.1

48. ATP:UDP phosphotransferase
   ATP + UDP => ADP + UTP  (cytosol)
   Genes: Cre12.g558700.t1.2 or (Cre16.g650550.t1.2 or Cre16.g650550.t2.1) or Cre16.g654300.t1.2 or Cre07.g325734.t1.1

49. UTP:ammonia ligase (ADP-forming)
   ATP + Ammonium + UTP => ADP + CTP + 2 H+ + Phosphate  (cytosol)
   Genes: Cre09.g406050.t1.2

50. UTP:cytidine 5'-phosphotransferase, EC 2.7.1.48
   Cytidine + UTP => CMP + H+ + UDP  (cytosol)
   Genes: Cre13.g573800.t1.2 or Cre16.g681850.t1.2 or Cre02.g101000.t1.1 or Cre13.g590300.t1.1

51. UTP:L-glutamine amido-ligase (ADP-forming)
   ATP + L-Glutamine + H2O + UTP => ADP + CTP + L-Glutamate + 2 H+ + Phosphate  (cytosol)
   Genes: Cre09.g406050.t1.2

52. UTP phosphohydrolase
   H2O + UTP => H+ + Phosphate + UDP  (cytosol)
   Genes: (Cre06.g273500.t1.2 or Cre06.g273500.t2.1) or Cre07.g330600.t1.1

53. Uridine triphosphate pyrophosphohydrolase
   H2O + UTP => H+ + Diphosphate + UMP  (cytosol)
   Genes: Cre02.g095089.t1.1

54. ATP:UDP phosphotransferase, mitochondria
   ATP + UDP => ADP + UTP  (mitochondria)
   Genes: Cre07.g325734.t1.1

55. Cytidine-5'-monophosphate phosphohydrolase
   CMP + H2O => Cytidine + Phosphate  (cytosol)
   Genes: Cre10.g456900.t1.2 or Cre13.g573150.t1.1

56. ATP:cytidine 5'-phosphotransferase
   ATP + Cytidine => ADP + CMP + H+  (cytosol)
   Genes: Cre13.g573800.t1.2 or Cre16.g681850.t1.2 or Cre02.g101000.t1.1 or Cre13.g590300.t1.1

57. cytidine deaminase
   Cytidine + H+ + H2O => Ammonium + Uridine  (cytosol)
   Genes: Cre13.g570550.t1.2

58. Cytidine ribohydrolase
   Cytidine + H2O => Cytosine + D-Ribose  (cytosol)
   Genes: Cre04.g224100.t1.2 or Cre04.g224100.t2.1

59. cytosine deaminase
   Cytosine + H+ + H2O => Ammonium + Uracil  (cytosol)
   Genes: Cre12.g509600.t1.1

60. dATP:cytidine 5'-phosphotransferase, EC 2.7.1.48
   Cytidine + dATP => CMP + dADP + H+  (cytosol)
   Genes: Cre13.g573800.t1.2 or Cre16.g681850.t1.2 or Cre02.g101000.t1.1 or Cre13.g590300.t1.1

61. dGTP:cytidine 5'-phosphotransferase, EC 2.7.1.48
   Cytidine + dGTP => CMP + dGDP + H+  (cytosol)
   Genes: Cre13.g573800.t1.2 or Cre16.g681850.t1.2 or Cre02.g101000.t1.1 or Cre13.g590300.t1.1

62. GTP:cytidine 5'-phosphotransferase
   Cytidine + GTP => CMP + GDP + H+  (cytosol)
   Genes: Cre13.g573800.t1.2 or Cre16.g681850.t1.2 or Cre02.g101000.t1.1 or Cre13.g590300.t1.1

63. ITP:cytidine 5'-phosphotransferase, EC 2.7.1.48
   Cytidine + ITP => CMP + H+ + IDP  (cytosol)
   Genes: Cre13.g573800.t1.2 or Cre16.g681850.t1.2 or Cre02.g101000.t1.1 or Cre13.g590300.t1.1

64. 2'-Deoxycytidine 5'-monophosphate phosphohydrolase
   dCMP + H2O => Deoxycytidine + Phosphate  (cytosol)
   Genes: Cre10.g456900.t1.2 or Cre13.g573150.t1.1

65. hydrogen-carbonate:L-glutamine amido-ligase
   2 ATP + L-Glutamine + H2O + Bicarbonate => 2 ADP + Carbamoyl phosphate + L-Glutamate + 2 H+ + Phosphate  (cytosol)
   Genes: Cre06.g308500.t1.2 and Cre08.g358580.t1.1

66. hydrogen-carbonate:L-glutamine amido-ligase, mitochondria, EC 6.3.5.5
   2 ATP + L-Glutamine + H2O + Bicarbonate => 2 ADP + Carbamoyl phosphate + L-Glutamate + 2 H+ + Phosphate  (mitochondria)
   Genes: Cre06.g308500.t1.2 and Cre08.g358580.t1.1

67. aspartate carbamoyltransferase, mitochondria, EC 2.1.3.2
   L-Aspartate + Carbamoyl phosphate => N-Carbamoyl-L-aspartate + Phosphate  (mitochondria)
   Genes: Cre02.g079700.t1.2

68. dihydroorotase, EC 3.5.2.3
   N-Carbamoyl-L-aspartate => (S)-Dihydroorotate + H+ + H2O  (mitochondria)
   Genes: Cre11.g467550.t1.2

69. dihydroorotate oxidase, mitochondria, EC 1.3.99.11
   (S)-Dihydroorotate + H+ + O2 => Hydrogen peroxide + Orotate  (mitochondria)
   Genes: Cre03.g199423.t1.1 or Cre06.g287750.t1.2

70. dihydroorotate oxidase, mitochondria, EC 1.3.99.11
   Hydrogen peroxide + Orotate => (S)-Dihydroorotate + H+ + O2  (mitochondria)
   Genes: Cre03.g199423.t1.1 or Cre06.g287750.t1.2

71. dihydroorotase, EC 3.5.2.3
   (S)-Dihydroorotate + H+ + H2O => N-Carbamoyl-L-aspartate  (mitochondria)
   Genes: Cre11.g467550.t1.2

72. thioredoxin-disulfide reductase, chloroplast, EC 1.6.4.5, 1.8.1.9
   H+ + NADPH + Oxidized thioredoxin => NADP+ + Reduced thioredoxin  (chloroplast)
   Genes: (Cre08.g368400.t1.2 or Cre02.g098850.t1.1 or Cre07.g355600.t1.1 or Cre01.g054150.t1.2) and (Cre01.g066552.t1.1 or Cre05.g243050.t1.2 or Cre10.g446100.t1.2 or Cre01.g054150.t1.2)

73. UDP-glucose glucophosphohydrolase, EC 3.6.1.45, 3.6.1.8, 3.6.1.9
   H2O + UDP-glucose => D-Glucose 1-phosphate + 2 H+ + UMP  (cytosol)
   Genes: Cre11.g467524.t1.1

74. UDP phosphohydrolase
   H2O + UDP => H+ + Phosphate + UMP  (cytosol)
   Genes: (Cre06.g273500.t1.2 or Cre06.g273500.t2.1) or Cre07.g330600.t1.1

Genes: Cre13.g578750.t1.2, Cre02.g097000.t1.2, Cre01.g022650.t1.2, Cre11.g467550.t1.2, Cre06.g287750.t1.2, Cre03.g199423.t1.1, Cre01.g048950.t1.2, Cre11.g467778.t1.1, Cre02.g079700.t1.2, Cre12.g558700.t1.2, Cre16.g650550.t1.2, Cre16.g650550.t2.1, Cre16.g654300.t1.2, Cre07.g325734.t1.1, Cre10.g438650.t1.2, Cre13.g573800.t1.2, Cre16.g681850.t1.2, Cre02.g101000.t1.1, Cre13.g590300.t1.1, Cre03.g190750.t1.1, Cre03.g190800.t1.1, Cre13.g570550.t1.2, Cre06.g273500.t1.2, Cre06.g273500.t2.1, Cre07.g330600.t1.1, Cre10.g456900.t1.2, Cre13.g573150.t1.1, Cre12.g509600.t1.1, Cre04.g224100.t1.2, Cre04.g224100.t2.1, Cre12.g492950.t1.2, Cre12.g491050.t1.2, Cre12.g509400.t1.2, Cre12.g554850.t1.2, Cre09.g391900.t1.1, Cre03.g192600.t1.1, Cre02.g095089.t1.1, Cre16.g667850.t1.1, Cre06.g308500.t1.2, Cre08.g358580.t1.1, Cre08.g368400.t1.2, Cre02.g098850.t1.1, Cre07.g355600.t1.1, Cre01.g054150.t1.2, Cre01.g066552.t1.1, Cre05.g243050.t1.2, Cre10.g446100.t1.2, Cre11.g467524.t1.1, Cre02.g093950.t1.2, Cre09.g406050.t1.2

Subsystem: Pyrimidine metabolism